# Valine, leucine and isoleucine degradation - Lacticaseibacillus paracasei LOCK919
KEGG pathway lcl00280
Organism: Lacticaseibacillus paracasei LOCK919 (Prokaryotes > Bacteria > Bacilli > Lacticaseibacillus)
Genes are placed on KEGG's reference pathway by orthology. The organism may not use every step.
Class: Metabolism > Amino acid metabolism

## Reactions
  L-Leucine <=> 4-Methyl-2-oxopentanoate. L-Leucine + 2-Oxoglutarate <=> 4-Methyl-2-oxopentanoate + L-Glutamate (R01090, EC 2.6.1.42). Catalysed by branched-chain amino acid aminotransferase: LOCK919_2205.
  4-Methyl-2-oxopentanoate + Thiamin diphosphate => 3-Methyl-1-hydroxybutyl-ThPP. 4-Methyl-2-oxopentanoate + Thiamin diphosphate <=> 3-Methyl-1-hydroxybutyl-ThPP + CO2 (R07601, EC 1.2.4.4). Catalysed by 2-oxoisovalerate dehydrogenase E1 component subunit alpha: LOCK919_1620; 2-oxoisovalerate dehydrogenase E1 component subunit beta: LOCK919_1619.
  3-Methyl-1-hydroxybutyl-ThPP + Enzyme N6-(lipoyl)lysine <=> [Dihydrolipoyllysine-residue (2-methylpropanoyl)transferase] S-(3-methylbutanoyl)dihydrolipoyllysine + Thiamin diphosphate (R07602, EC 1.2.4.4). Catalysed by 2-oxoisovalerate dehydrogenase E1 component subunit alpha: LOCK919_1620; 2-oxoisovalerate dehydrogenase E1 component subunit beta: LOCK919_1619.
  [Dihydrolipoyllysine-residue (2-methylpropanoyl)transferase] S-(3-methylbutanoyl)dihydrolipoyllysine => 3-Methylbutanoyl-CoA + Enzyme N6-(dihydrolipoyl)lysine. 3-Methylbutanoyl-CoA + Enzyme N6-(dihydrolipoyl)lysine <=> CoA + [Dihydrolipoyllysine-residue (2-methylpropanoyl)transferase] S-(3-methylbutanoyl)dihydrolipoyllysine (R04097, EC 2.3.1.168). Catalysed by 2-oxoisovalerate dehydrogenase E2 component (dihydrolipoyl transacylase): LOCK919_1618.
  Enzyme N6-(dihydrolipoyl)lysine => Enzyme N6-(lipoyl)lysine. Enzyme N6-(dihydrolipoyl)lysine + NAD+ <=> Enzyme N6-(lipoyl)lysine + NADH + H+ (R07618, EC 1.8.1.4). Catalysed by dihydrolipoyl dehydrogenase: LOCK919_1621, LOCK919_1492.
  3-Methyl-2-oxobutanoic acid + Thiamin diphosphate => 2-Methyl-1-hydroxypropyl-ThPP. 3-Methyl-2-oxobutanoic acid + Thiamin diphosphate <=> 2-Methyl-1-hydroxypropyl-ThPP + CO2 (R07599, EC 1.2.4.4). Catalysed by 2-oxoisovalerate dehydrogenase E1 component subunit alpha: LOCK919_1620; 2-oxoisovalerate dehydrogenase E1 component subunit beta: LOCK919_1619.
  2-Methyl-1-hydroxypropyl-ThPP + Enzyme N6-(lipoyl)lysine <=> [Dihydrolipoyllysine-residue (2-methylpropanoyl)transferase] S-(2-methylpropanoyl)dihydrolipoyllysine + Thiamin diphosphate (R07600, EC 1.2.4.4). Catalysed by 2-oxoisovalerate dehydrogenase E1 component subunit alpha: LOCK919_1620; 2-oxoisovalerate dehydrogenase E1 component subunit beta: LOCK919_1619.
  (S)-3-Methyl-2-oxopentanoic acid + Thiamin diphosphate => 2-Methyl-1-hydroxybutyl-ThPP. (S)-3-Methyl-2-oxopentanoic acid + Thiamin diphosphate <=> 2-Methyl-1-hydroxybutyl-ThPP + CO2 (R07603, EC 1.2.4.4). Catalysed by 2-oxoisovalerate dehydrogenase E1 component subunit alpha: LOCK919_1620; 2-oxoisovalerate dehydrogenase E1 component subunit beta: LOCK919_1619.
  Enzyme N6-(lipoyl)lysine + 2-Methyl-1-hydroxybutyl-ThPP => [Dihydrolipoyllysine-residue (2-methylpropanoyl)transferase] S-(2-methylbutanoyl)dihydrolipoyllysine + Thiamin diphosphate. 2-Methyl-1-hydroxybutyl-ThPP + Enzyme N6-(lipoyl)lysine <=> [Dihydrolipoyllysine-residue (2-methylpropanoyl)transferase] S-(2-methylbutanoyl)dihydrolipoyllysine + Thiamin diphosphate (R07604, EC 1.2.4.4). Catalysed by 2-oxoisovalerate dehydrogenase E1 component subunit alpha: LOCK919_1620; 2-oxoisovalerate dehydrogenase E1 component subunit beta: LOCK919_1619.
  [Dihydrolipoyllysine-residue (2-methylpropanoyl)transferase] S-(2-methylbutanoyl)dihydrolipoyllysine => (S)-2-Methylbutanoyl-CoA + Enzyme N6-(dihydrolipoyl)lysine. (S)-2-Methylbutanoyl-CoA + Enzyme N6-(dihydrolipoyl)lysine <=> CoA + [Dihydrolipoyllysine-residue (2-methylpropanoyl)transferase] S-(2-methylbutanoyl)dihydrolipoyllysine (R03174, EC 2.3.1.168). Catalysed by 2-oxoisovalerate dehydrogenase E2 component (dihydrolipoyl transacylase): LOCK919_1618.
  Acetyl-CoA <=> Acetoacetyl-CoA. 2 Acetyl-CoA <=> CoA + Acetoacetyl-CoA (R00238, EC 2.3.1.9). Catalysed by acetyl-CoA C-acetyltransferase: LOCK919_1959.
  Acetyl-CoA + Acetoacetyl-CoA => (S)-3-Hydroxy-3-methylglutaryl-CoA. (S)-3-Hydroxy-3-methylglutaryl-CoA + CoA <=> Acetyl-CoA + H2O + Acetoacetyl-CoA (R01978, EC 2.3.3.10). Catalysed by hydroxymethylglutaryl-CoA synthase: LOCK919_1957.
  [Dihydrolipoyllysine-residue (2-methylpropanoyl)transferase] S-(2-methylpropanoyl)dihydrolipoyllysine => 2-Methylpropanoyl-CoA + Enzyme N6-(dihydrolipoyl)lysine. 2-Methylpropanoyl-CoA + Enzyme N6-(dihydrolipoyl)lysine <=> CoA + [Dihydrolipoyllysine-residue (2-methylpropanoyl)transferase] S-(2-methylpropanoyl)dihydrolipoyllysine (R02662, EC 2.3.1.168). Catalysed by 2-oxoisovalerate dehydrogenase E2 component (dihydrolipoyl transacylase): LOCK919_1618.
  (S)-3-Hydroxyisobutyrate <=> (S)-Methylmalonate semialdehyde. (S)-3-Hydroxyisobutyrate + NAD+ <=> (S)-Methylmalonate semialdehyde + NADH + H+ (R05066, EC 1.1.1.31). Catalysed by 3-hydroxyisobutyrate dehydrogenase: LOCK919_0262.
  L-Valine <=> 3-Methyl-2-oxobutanoic acid. L-Valine + 2-Oxoglutarate <=> 3-Methyl-2-oxobutanoic acid + L-Glutamate (R01214, EC 2.6.1.42). Catalysed by branched-chain amino acid aminotransferase: LOCK919_2205.
  2-Methyl-3-oxopropanoate => Propanoyl-CoA. 2-Methyl-3-oxopropanoate + CoA + NAD+ <=> Propanoyl-CoA + CO2 + NADH + H+ (R00922, EC 1.2.1.27). Catalysed by malonate-semialdehyde dehydrogenase (acetylating) / methylmalonate-semialdehyde dehydrogenase: LOCK919_0244.
  L-Isoleucine <=> (S)-3-Methyl-2-oxopentanoic acid. L-Isoleucine + 2-Oxoglutarate <=> (S)-3-Methyl-2-oxopentanoic acid + L-Glutamate (R02199, EC 2.6.1.42). Catalysed by branched-chain amino acid aminotransferase: LOCK919_2205.
